A KEGG organism pathway
Organism: Ipomoea triloba (trilobed morning glory) (Eukaryotes > Plants > Eudicots > Morning-glory family) (part 11 of 13)
The steps and any description are KEGG's general ones. This genome's genes are matched to them by orthology.

Further reactions:
Estriol <=> 16alpha-Hydroxyestrone. Estriol + NADP+ <=> 16alpha-Hydroxyestrone + NADPH + H+ (R04682, EC 1.1.1.62). Catalysed by 17beta-estradiol 17-dehydrogenase / very-long-chain 3-oxoacyl-CoA reductase: 116001834, 116018846, 116020741.
Estrone <=> Estradiol-17beta. Estradiol-17beta + NADP+ <=> Estrone + NADPH + H+ (R02353, EC 1.1.1.62). Catalysed by 17beta-estradiol 17-dehydrogenase / very-long-chain 3-oxoacyl-CoA reductase: 116001834, 116018846, 116020741.
Thymidine <=> dTMP. ATP + Thymidine <=> ADP + dTMP (R01567, EC 2.7.1.21). Catalysed by thymidine kinase: 115997476, 116006161, 116030441.
dTMP <=> dTDP. dTDP + H2O <=> dTMP + Orthophosphate (R02092, EC 3.6.1.5). Catalysed by apyrase: 116025300; apyrase: 115996439, 116015171, 116015328, 116017226, 116017280, 116030988.
dTDP <=> dTTP. dTTP + H2O <=> dTDP + Orthophosphate (R02095, EC 3.6.1.5). Catalysed by apyrase: 116025300; apyrase: 115996439, 116015171, 116015328, 116017226, 116017280, 116030988.
Thymidine <=> dTMP. dTMP + H2O <=> Thymidine + Orthophosphate (R01569, EC 3.1.3.5, 3.1.3.89). Catalysed by 5'/3'-nucleotidase: 115997038, 116005803, 116016681, 116017806, 116019227, 116025294, 116025301, 116025310; 5'-deoxynucleotidase: 116024588, 116025040.
8-Amino-7-oxononanoate <=> 7,8-Diaminononanoate. Spermidine + 8-Amino-7-oxononanoate <=> N-(3-Aminopropyl)-4-aminobutanal + 7,8-Diaminononanoate (R13517, EC 2.6.1.127). Catalysed by bifunctional dethiobiotin synthetase / spermidine---8-amino-7-oxononanoate transaminase: 115995629.
7,8-Diaminononanoate <=> 8-Amino-7-(carboxyamino)nonanoate. 7,8-Diaminononanoate + CO2 <=> 8-Amino-7-(carboxyamino)nonanoate (R12933, EC 6.3.3.3). Catalysed by bifunctional dethiobiotin synthetase / spermidine---8-amino-7-oxononanoate transaminase: 115995629.
Biotin <=> Biotinyl-5'-AMP. ATP + Biotin <=> Diphosphate + Biotinyl-5'-AMP (R01074, EC 6.3.4.10, 6.3.4.11, 6.3.4.15, 6.3.4.9). Catalysed by biotin---protein ligase: 116027229, 116027249.
Biotinyl-5'-AMP <=> Holo-[carboxylase]. Biotinyl-5'-AMP + Apo-[carboxylase] <=> AMP + Holo-[carboxylase] (R05145, EC 6.3.4.10, 6.3.4.11, 6.3.4.15, 6.3.4.9). Catalysed by biotin---protein ligase: 116027229, 116027249.
Allantoate <=> (S)-Ureidoglycine. Allantoate + H2O <=> (S)-Ureidoglycine + Ammonia + CO2 (R02423, EC 3.5.3.9). Catalysed by allantoate deiminase: 116027704.
(S)-Ureidoglycine <=> (S)-Ureidoglycolate. (S)-Ureidoglycine + H2O <=> (S)-Ureidoglycolate + Ammonia (R05554, EC 3.5.3.26). Catalysed by (S)-ureidoglycine aminohydrolase: 116030182.
(S)-Ureidoglycolate <=> Ammonia + Glyoxylate. (S)-Ureidoglycolate + H2O <=> Glyoxylate + 2 Ammonia + CO2 (R00469, EC 3.5.1.116). Catalysed by ureidoglycolate amidohydrolase: 116002133.
Urea <=> HCO3-. Urea + 2 H2O <=> HCO3- + 2 Ammonia (R13420, EC 3.5.1.5). Catalysed by urease: 116024487.
HCO3- <=> CO2. HCO3- + H+ <=> CO2 + H2O (R10092, EC 4.2.1.1). Catalysed by carbonic anhydrase: 115998255, 116000374, 116004535, 116012811, 116032213; carbonic anhydrase: 115999083, 116004273, 116006434, 116006738, 116007025, 116007922, 116021586, 116023012, 116030143.
ADP-glucose <=> D-Glucose 1-phosphate. ADP-glucose + H2O <=> AMP + D-Glucose 1-phosphate (R00951, EC 3.6.1.21). Catalysed by ADP-sugar diphosphatase: 116027592.
Starch <=> Dextrin. Starch <=> Dextrin + Maltose (R02112, EC 3.2.1.1, 3.2.1.2). Catalysed by alpha-amylase: 116006589, 116012376, 116019759, 116026659, 116026677, 116027027, 116027397, 116030242, 116030243, 116030244; beta-amylase: 116001846, 116005783, 116016864, 116017078, 116017505, 116019094, 116024526, 116027206, 116027825, 116033707.
Maltodextrin <=> Maltose. Maltodextrin + H2O <=> Maltose (R11262, EC 3.2.1.1, 3.2.1.2). Catalysed by alpha-amylase: 116006589, 116012376, 116019759, 116026659, 116026677, 116027027, 116027397, 116030242, 116030243, 116030244; beta-amylase: 116001846, 116005783, 116016864, 116017078, 116017505, 116019094, 116024526, 116027206, 116027825, 116033707.
Maltose <=> D-Glucose. Maltose + H2O <=> 2 D-Glucose (R00028, EC 3.2.1.20). Catalysed by alpha-glucosidase: 116019209, 116027447.
Maltose <=> D-Glucose. Amylose + n D-Glucose <=> n Maltose (R05196, EC 2.4.1.25). Catalysed by 4-alpha-glucanotransferase: 116006853, 116020659, 116029316.
6-Pyruvoyltetrahydropterin <=> 6-Lactoyl-5,6,7,8-tetrahydropterin. 6-Lactoyl-5,6,7,8-tetrahydropterin + NADP+ <=> 6-Pyruvoyltetrahydropterin + NADPH + H+ (R04285, EC 1.1.1.184). Catalysed by carbonyl reductase 1: 115996318, 116011125, 116026308, 116033648.
7,8-Dihydrobiopterin <=> Sepiapterin. 7,8-Dihydrobiopterin + NADP+ <=> Sepiapterin + NADPH + H+ (R02975, EC 1.1.1.184). Catalysed by carbonyl reductase 1: 115996318, 116011125, 116026308, 116033648.
4a-Hydroxytetrahydrobiopterin <=> Dihydrobiopterin. 4a-Hydroxytetrahydrobiopterin <=> Dihydrobiopterin + H2O (R04734, EC 4.2.1.96). Catalysed by 4a-hydroxytetrahydrobiopterin dehydratase: 115999272, 116032314.
Naringenin <=> Naringenin 7-O-beta-D-glucoside. Naringenin 7-O-beta-D-glucoside + H2O <=> Naringenin + beta-D-Glucose (R13081, EC 3.2.1.21). Catalysed by beta-glucosidase: 116004685, 116004756, 116006245, 116007006, 116007080, 116015470, 116016213, 116016214, 116016832, 116016853, 116024668, 116025373, 116025552, 116025556, 116025634, 116033307; beta-glucosidase: 115996817, 116010880, 116019601, 116019602, 116019813, 116019815, 116020184, 116029285, 116029622, 116031948.
Apigenin <=> Luteolin. Apigenin + [Reduced NADPH---hemoprotein reductase] + Oxygen <=> Luteolin + [Oxidized NADPH---hemoprotein reductase] + H2O (R06537, EC 1.14.14.82). Catalysed by flavonoid 3'-monooxygenase: 116028975, 116028976.
Tyramine <=> 4-Hydroxyphenylacetaldehyde. Tyramine + H2O + Oxygen <=> 4-Hydroxyphenylacetaldehyde + Ammonia + Hydrogen peroxide (R02382, EC 1.4.3.21). Catalysed by primary-amine oxidase: 115996287, 115997457, 116001130, 116001872, 116002835, 116025638, 116027177, 116027670.
Very-long-chain acyl-CoA <=> Very-long-chain trans-2,3-dehydroacyl-CoA. Very-long-chain acyl-CoA + NADP+ <=> Very-long-chain trans-2,3-dehydroacyl-CoA + NADPH + H+ (R10828, EC 1.3.1.93). Catalysed by very-long-chain enoyl-CoA reductase: 116014001.
1,3-Diaminopropane <=> 3-Aminopropanal. 1,3-Diaminopropane + Oxygen + H2O <=> 3-Aminopropanal + Ammonia + Hydrogen peroxide (R03139, EC 1.4.3.21). Catalysed by primary-amine oxidase: 115996287, 115997457, 116001130, 116001872, 116002835, 116025638, 116027177, 116027670.
(S)-4-Hydroxymandelonitrile <=> Dhurrin. Dhurrin + H2O <=> (S)-4-Hydroxymandelonitrile + beta-D-Glucose (R10035, EC 3.2.1.21). Catalysed by beta-glucosidase: 115996696, 116004443, 116011116, 116028794, 116029310, 116032166, 116033540, 116033655; beta-glucosidase: 116004685, 116004756, 116006245, 116007006, 116007080, 116015470, 116016213, 116016214, 116016832, 116016853, 116024668, 116025373, 116025552, 116025556, 116025634, 116033307; beta-glucosidase: 115996817, 116010880, 116019601, 116019602, 116019813, 116019815, 116020184, 116029285, 116029622, 116031948.
Sphinganine <=> Sphinganine 1-phosphate. ATP + Sphinganine <=> ADP + Sphinganine 1-phosphate (R02976, EC 2.7.1.91). Catalysed by sphingosine kinase: 116028362.
Sphinganine 1-phosphate <=> Ethanolamine phosphate. Sphinganine 1-phosphate <=> Ethanolamine phosphate + Hexadecanal (R02464, EC 4.1.2.27). Catalysed by sphinganine-1-phosphate aldolase: 116019516.
Sphinganine <=> Dihydroceramide. Dihydroceramide + H2O <=> Fatty acid + Sphinganine (R06518, EC 3.5.1.23). Catalysed by dihydroceramidase: 116017821, 116028198; neutral ceramidase: 116006395, 116016518.
Dihydroceramide <=> Phytoceramide. Dihydroceramide + 2 Ferrocytochrome b5 + Oxygen + 2 H+ <=> Phytoceramide + 2 Ferricytochrome b5 + H2O (R06526, EC 1.14.18.5). Catalysed by sphinganine C4-monooxygenase: 116005301, 116022156, 116023995, 116031063.
Sphinganine <=> Phytosphingosine. Sphinganine + 2 Ferrocytochrome b5 + Oxygen + 2 H+ <=> Phytosphingosine + 2 Ferricytochrome b5 + H2O (R06525, EC 1.14.18.5). Catalysed by sphinganine C4-monooxygenase: 116005301, 116022156, 116023995, 116031063.
Phytosphingosine <=> Phytoceramide. Phytoceramide + H2O <=> Fatty acid + Phytosphingosine (R06528, EC 3.5.1.23). Catalysed by neutral ceramidase: 116006395, 116016518.
N-Acylsphingosine <=> Ceramide 1-phosphate. ATP + N-Acylsphingosine <=> ADP + Ceramide 1-phosphate (R01495, EC 2.7.1.138). Catalysed by ceramide kinase: 115999690.
N-Acylsphingosine <=> Glucosylceramide. Glucosylceramide + H2O <=> D-Glucose + N-Acylsphingosine (R01498, EC 3.2.1.45). Catalysed by non-lysosomal glucosylceramidase: 116001849, 116017763, 116031398.
S-(Hydroxymethyl)glutathione <=> S-Formylglutathione. S-(Hydroxymethyl)glutathione + NAD+ <=> S-Formylglutathione + NADH + H+ (R06983, EC 1.1.1.284). Catalysed by S-(hydroxymethyl)glutathione dehydrogenase / alcohol dehydrogenase: 116004231, 116006505, 116006899, 116006900, 116007644, 116007645, 116007910, 116019087, 116020903, 116030175.
S-Formylglutathione <=> Formate. S-Formylglutathione + H2O <=> Formate + Glutathione (R00527, EC 3.1.2.12). Catalysed by S-formylglutathione hydrolase: 116002011.
(GlcNAc)2 (Man)5 (Asn)1 <=> (GlcNAc)3 (Man)5 (Asn)1. UDP-N-acetyl-D-glucosamine + G00012 <=> UDP + G00013 (R05983, EC 2.4.1.101). Catalysed by alpha-1,3-mannosyl-glycoprotein beta-1,2-N-acetylglucosaminyltransferase: 116030081.
D-Galacturonate <=> 1-Phospho-alpha-D-galacturonate. ATP + D-Galacturonate <=> ADP + 1-Phospho-alpha-D-galacturonate (R01980, EC 2.7.1.44). Catalysed by galacturonokinase: 115997300.
Molybdoenzyme molybdenum cofactor <=> Thio-molybdenum cofactor. Molybdoenzyme molybdenum cofactor + L-Cysteine + Reduced acceptor + H+ <=> Thio-molybdenum cofactor + L-Alanine + H2O + Acceptor (R11583, EC 2.8.1.9). Catalysed by molybdenum cofactor sulfurtransferase: 116021132.
Dopamine <=> 3,4-Dihydroxyphenylacetaldehyde. Dopamine + H2O + Oxygen <=> 3,4-Dihydroxyphenylacetaldehyde + Ammonia + Hydrogen peroxide (R04300, EC 1.4.3.21). Catalysed by primary-amine oxidase: 115996287, 115997457, 116001130, 116001872, 116002835, 116025638, 116027177, 116027670.
gamma-L-Glutamyl-L-cysteine <=> 5-Oxoproline + L-Cysteine (R02743, EC 4.3.2.9). Catalysed by gamma-glutamylcyclotransferase, plant: 115995816, 116032162.
5-Oxoproline <=> L-Glutamate. ATP + 5-Oxoproline + 2 H2O <=> ADP + Orthophosphate + L-Glutamate (R00251, EC 3.5.2.9). Catalysed by 5-oxoprolinase (ATP-hydrolysing): 116015522.
Propanoate <=> Propanoyl-CoA. ATP + Propanoate + CoA <=> AMP + Diphosphate + Propanoyl-CoA (R00925, EC 6.2.1.1). Catalysed by acetyl-CoA synthetase: 116004569.
D-Tagatose 6-phosphate <=> D-Tagatose 1,6-bisphosphate. D-Tagatose 6-phosphate + ATP <=> D-Tagatose 1,6-bisphosphate + ADP (R03236, EC 2.7.1.11). Catalysed by 6-phosphofructokinase 1: 115998165, 116006347, 116007072, 116007525, 116013693, 116013729, 116019016, 116019182, 116019973, 116021671.
D-Tagatose 6-phosphate <=> D-Tagatose 1,6-bisphosphate. CTP + D-Tagatose 6-phosphate <=> CDP + D-Tagatose 1,6-bisphosphate (R03237, EC 2.7.1.11). Catalysed by 6-phosphofructokinase 1: 115998165, 116006347, 116007072, 116007525, 116013693, 116013729, 116019016, 116019182, 116019973, 116021671.
D-Tagatose 6-phosphate <=> D-Tagatose 1,6-bisphosphate. UTP + D-Tagatose 6-phosphate <=> UDP + D-Tagatose 1,6-bisphosphate (R03238, EC 2.7.1.11). Catalysed by 6-phosphofructokinase 1: 115998165, 116006347, 116007072, 116007525, 116013693, 116013729, 116019016, 116019182, 116019973, 116021671.
D-Tagatose 6-phosphate <=> D-Tagatose 1,6-bisphosphate. ITP + D-Tagatose 6-phosphate <=> IDP + D-Tagatose 1,6-bisphosphate (R03239, EC 2.7.1.11). Catalysed by 6-phosphofructokinase 1: 115998165, 116006347, 116007072, 116007525, 116013693, 116013729, 116019016, 116019182, 116019973, 116021671.
D-myo-Inositol 1,4,5-trisphosphate <=> 1D-myo-Inositol 1,4-bisphosphate. D-myo-Inositol 1,4,5-trisphosphate + H2O <=> 1D-myo-Inositol 1,4-bisphosphate + Orthophosphate (R03394, EC 3.1.3.56). Catalysed by type I inositol polyphosphate 5-phosphatase IP5P1/2: 116002392.
1D-myo-Inositol 1,4-bisphosphate <=> myo-Inositol 4-phosphate. 1D-myo-Inositol 1,4-bisphosphate + H2O <=> myo-Inositol 4-phosphate + Orthophosphate (R03393, EC 3.1.3.57). Catalysed by 3'(2'), 5'-bisphosphate nucleotidase / inositol polyphosphate 1-phosphatase: 116012753.
myo-Inositol 4-phosphate <=> myo-Inositol. myo-Inositol 4-phosphate + H2O <=> myo-Inositol + Orthophosphate (R01186, EC 3.1.3.25). Catalysed by myo-inositol-1(or 4)-monophosphatase: 116032098; inositol-phosphate phosphatase / L-galactose 1-phosphate phosphatase: 116032181; inositol-phosphate phosphatase / L-galactose 1-phosphate phosphatase / histidinol-phosphatase: 116015736.
D-myo-Inositol 1,4,5-trisphosphate <=> 1D-myo-Inositol 1,3,4,5-tetrakisphosphate. 1D-myo-Inositol 1,3,4,5-tetrakisphosphate + H2O <=> D-myo-Inositol 1,4,5-trisphosphate + Orthophosphate (R03434, EC 3.1.3.62). Catalysed by multiple inositol-polyphosphate phosphatase / 2,3-bisphosphoglycerate 3-phosphatase: 116019989.
1D-myo-Inositol 1,3,4,5-tetrakisphosphate <=> 1D-myo-Inositol 1,3,4-trisphosphate. ATP + 1D-myo-Inositol 1,3,4-trisphosphate <=> ADP + 1D-myo-Inositol 1,3,4,5-tetrakisphosphate (R03428, EC 2.7.1.159). Catalysed by inositol-1,3,4-trisphosphate 5/6-kinase / inositol-tetrakisphosphate 1-kinase: 115999090, 116022537, 116026626, 116027417; inositol-1,3,4-trisphosphate 5/6-kinase: 116030981.
D-myo-Inositol 1,4,5-trisphosphate <=> 1D-myo-Inositol 1,4,5,6-tetrakisphosphate. ATP + D-myo-Inositol 1,4,5-trisphosphate <=> ADP + 1D-myo-Inositol 1,4,5,6-tetrakisphosphate (R05800, EC 2.7.1.151). Catalysed by inositol-polyphosphate multikinase: 116006224.
1D-myo-Inositol 1,4,5,6-tetrakisphosphate <=> 1D-myo-Inositol 1,3,4,5,6-pentakisphosphate. ATP + 1D-myo-Inositol 1,4,5,6-tetrakisphosphate <=> ADP + 1D-myo-Inositol 1,3,4,5,6-pentakisphosphate (R05801, EC 2.7.1.151). Catalysed by inositol-polyphosphate multikinase: 116006224.
1D-myo-Inositol 3-phosphate <=> myo-Inositol. ATP + myo-Inositol <=> ADP + 1D-myo-Inositol 3-phosphate (R07279, EC 2.7.1.64). Catalysed by 1D-myo-inositol 3-kinase: 116005250, 116024592.
Agmatine <=> N-Carbamoylputrescine. Agmatine + H2O <=> N-Carbamoylputrescine + Ammonia (R01416, EC 3.5.3.12). Catalysed by agmatine deiminase: 116010526, 116010574.
N-Carbamoylputrescine <=> Putrescine. N-Carbamoylputrescine + H2O <=> Putrescine + CO2 + Ammonia (R01152, EC 3.5.1.53). Catalysed by N-carbamoylputrescine amidase: 116019255.
4-Aminobutyraldehyde <=> 4-Aminobutanoate. 4-Aminobutyraldehyde + NADP+ + H2O <=> 4-Aminobutanoate + NADPH + H+ (R01986, EC 1.2.1.3). Catalysed by aldehyde dehydrogenase (NAD+): 115998339, 116000350, 116000840, 116010362, 116011026, 116015126, 116022580, 116025391; aldehyde dehydrogenase family 7 member A1: 115996535, 116010431.
4-Aminobutyraldehyde <=> 4-Aminobutanoate. 4-Aminobutyraldehyde + NAD+ + H2O <=> 4-Aminobutanoate + NADH + H+ (R02549, EC 1.2.1.3). Catalysed by aldehyde dehydrogenase (NAD+): 115998339, 116000350, 116000840, 116010362, 116011026, 116015126, 116022580, 116025391; aldehyde dehydrogenase family 7 member A1: 115996535, 116010431.
Putrescine <=> N-Methylputrescine. S-Adenosyl-L-methionine + Putrescine <=> S-Adenosyl-L-homocysteine + N-Methylputrescine (R01153, EC 2.1.1.53). Catalysed by putrescine N-methyltransferase: 116018934.
N-Methylputrescine <=> 1-Methylpyrrolinium. N-Methylputrescine + Oxygen + H+ <=> 1-Methylpyrrolinium + Hydrogen peroxide + Ammonia (R04027, EC 1.4.3.21). Catalysed by primary-amine oxidase: 115996287, 115997457, 116001130, 116001872, 116002835, 116025638, 116027177, 116027670.
Spermidine <=> 1,3-Diaminopropane + 4-Aminobutyraldehyde. Spermidine + Oxygen + H2O <=> 1,3-Diaminopropane + 4-Aminobutyraldehyde + Hydrogen peroxide (R01914, EC 1.5.3.14). Catalysed by polyamine oxidase: 116015746, 116028738.
Spermidine <=> Putrescine. Spermidine + Oxygen + H2O <=> Putrescine + 3-Aminopropanal + Hydrogen peroxide (R09077, EC 1.5.3.17). Catalysed by polyamine oxidase: 116010319, 116013313, 116021265.
3,4-Dihydroxymandelaldehyde <=> 3,4-Dihydroxyphenylethyleneglycol. 3,4-Dihydroxyphenylethyleneglycol + NAD+ <=> 3,4-Dihydroxymandelaldehyde + NADH + H+ (R04880, EC 1.1.1.1). Catalysed by alcohol dehydrogenase: 115998035, 116008544, 116033576; S-(hydroxymethyl)glutathione dehydrogenase / alcohol dehydrogenase: 116004231, 116006505, 116006899, 116006900, 116007644, 116007645, 116007910, 116019087, 116020903, 116030175; alcohol dehydrogenase class-P: 115998035, 116008544, 116033576, 116016488, 116024146, 116024168, 116024173, 116024176.
9-cis-Violaxanthin <=> 9'-cis-Neoxanthin (R06951, EC 5.3.99.9). Catalysed by neoxanthin synthase: 116017470.
L-Glutamate 5-semialdehyde <=> L-Glutamate. L-Glutamate 5-semialdehyde + NAD+ + H2O <=> L-Glutamate + NADH + H+ (R00245, EC 1.2.1.88). Catalysed by 1-pyrroline-5-carboxylate dehydrogenase: 116011169.
3'-Phosphoadenylyl sulfate <=> Adenylyl sulfate. 3'-Phosphoadenylyl sulfate + H2O <=> Adenylyl sulfate + Orthophosphate (R00508, EC 3.1.3.7). Catalysed by 3'(2'), 5'-bisphosphate nucleotidase: 116007188, 116017698, 116030551, 116032597; 3'(2'), 5'-bisphosphate nucleotidase / inositol polyphosphate 1-phosphatase: 116012753.
alpha-D-Galactose 1-phosphate <=> UDP-alpha-D-galactose. UTP + alpha-D-Galactose 1-phosphate <=> Diphosphate + UDP-alpha-D-galactose (R00502, EC 2.7.7.64). Catalysed by UDP-sugar pyrophosphorylase: 116014919.
UDP-L-arabinose <=> UDP-L-arabinofuranose (R09009, EC 5.4.99.30). Catalysed by reversibly glycosylated polypeptide / UDP-arabinopyranose mutase: 115997109, 116002951, 116003737, 116010202, 116013897, 116022168, 116023274.
Arabinan <=> L-Arabinose. Arabinan + H2O <=> Arabinan + L-Arabinose (R01762, EC 3.2.1.55). Catalysed by alpha-L-arabinofuranosidase: 116006945.
UDP-D-galacturonate <=> Pectin. n UDP-D-galacturonate <=> n UDP + Pectin (R05191, EC 2.4.1.43). Catalysed by alpha-1,4-galacturonosyltransferase: 115996324, 115997560, 116004792, 116006784, 116006932, 116010553, 116013576, 116015965, 116016373, 116019917, 116022851, 116022931, 116025036, 116030267, 116030532.
Lactose <=> alpha-D-Glucose + D-Galactose. Lactose + H2O <=> alpha-D-Glucose + D-Galactose (R01678, EC 3.2.1.23). Catalysed by beta-galactosidase: 116016636; beta-galactosidase: 116010355.
UDP-alpha-D-galactose <=> alpha-D-Galactosyl-(1->3)-1D-myo-inositol. UDP-alpha-D-galactose + myo-Inositol <=> UDP + alpha-D-Galactosyl-(1->3)-1D-myo-inositol (R01192, EC 2.4.1.123). Catalysed by inositol 3-alpha-galactosyltransferase: 116000174, 116007012, 116012098, 116013837.
alpha-D-Galactosyl-(1->3)-1D-myo-inositol <=> Raffinose. alpha-D-Galactosyl-(1->3)-1D-myo-inositol + Sucrose <=> myo-Inositol + Raffinose (R02411, EC 2.4.1.82). Catalysed by raffinose synthase: 116013517, 116014404, 116020629, 116028602, 116032723.
Raffinose <=> Sucrose. Raffinose + H2O <=> D-Galactose + Sucrose (R01103, EC 3.2.1.22). Catalysed by alpha-galactosidase: 115996433, 115997572, 115998940, 116009658.
Raffinose <=> Melibiose. Raffinose + H2O <=> Melibiose + D-Fructose (R02410, EC 3.2.1.26). Catalysed by beta-fructofuranosidase: 116000985, 116007356, 116009694, 116010668, 116012650, 116020793, 116023103, 116025752, 116029919.
Melibiose <=> D-Glucose. Melibiose + H2O <=> D-Galactose + D-Glucose (R01101, EC 3.2.1.22). Catalysed by alpha-galactosidase: 115996433, 115997572, 115998940, 116009658.
Stachyose <=> D-Gal alpha 1->6D-Gal alpha 1->6D-Glucose. Stachyose + H2O <=> D-Gal alpha 1->6D-Gal alpha 1->6D-Glucose + D-Fructose (R03635, EC 3.2.1.26). Catalysed by beta-fructofuranosidase: 116000985, 116007356, 116009694, 116010668, 116012650, 116020793, 116023103, 116025752, 116029919.
D-Gal alpha 1->6D-Gal alpha 1->6D-Glucose <=> D-Galactose. D-Gal alpha 1->6D-Gal alpha 1->6D-Glucose + H2O <=> D-Galactose + Melibiose (R05549, EC 3.2.1.22). Catalysed by alpha-galactosidase: 115996433, 115997572, 115998940, 116009658.
Raffinose <=> Stachyose. Stachyose + H2O <=> Raffinose + D-Galactose (R03634, EC 3.2.1.22). Catalysed by alpha-galactosidase: 115996433, 115997572, 115998940, 116009658.
1-Alkyl-2-acylglycerol <=> 1-Alkyl-2-acylglycerophosphoethanolamine. CDP-ethanolamine + 1-Alkyl-2-acylglycerol <=> CMP + 1-Alkyl-2-acylglycerophosphoethanolamine (R06364, EC 2.7.8.1). Catalysed by ethanolaminephosphotransferase: 116002555, 116004694.
sn-Glycerol 3-phosphate <=> Glycerol. sn-Glycerol 3-phosphate + H2O <=> Glycerol + Orthophosphate (R00841, EC 3.1.3.21). Catalysed by (DL)-glycerol-3-phosphatase: 116012188.
sn-Glycerol 3-phosphate <=> Glycerone phosphate. sn-Glycerol 3-phosphate + NAD+ <=> Glycerone phosphate + NADH + H+ (R00842, EC 1.1.1.8). Catalysed by glycerol-3-phosphate dehydrogenase (NAD+): 116006278, 116016917, 116019275, 116021196, 116029750.
sn-Glycerol 3-phosphate <=> Glycerol. ATP + Glycerol <=> ADP + sn-Glycerol 3-phosphate (R00847, EC 2.7.1.30). Catalysed by glycerol kinase: 115996273.
sn-Glycerol 3-phosphate <=> Glycerone phosphate. sn-Glycerol 3-phosphate + FAD <=> Glycerone phosphate + FADH2 (R00848, EC 1.1.5.3). Catalysed by glycerol-3-phosphate dehydrogenase: 116010405.
2-Acetyl-1-alkyl-sn-glycero-3-phosphocholine <=> 1-Organyl-2-lyso-sn-glycero-3-phosphocholine. Acetyl-CoA + 1-Organyl-2-lyso-sn-glycero-3-phosphocholine <=> CoA + 2-Acetyl-1-alkyl-sn-glycero-3-phosphocholine (R03437, EC 2.3.1.67). Catalysed by lysophosphatidylcholine acyltransferase / lyso-PAF acetyltransferase: 115997050, 116022746, 116029186; lysophospholipid acyltransferase: 116002768, 116027908.
1-Organyl-2-lyso-sn-glycero-3-phosphocholine <=> 1-Radyl-2-acyl-sn-glycero-3-phosphocholine. Acyl-CoA + 1-Organyl-2-lyso-sn-glycero-3-phosphocholine <=> CoA + 1-Radyl-2-acyl-sn-glycero-3-phosphocholine (R03438, EC 2.3.1.23). Catalysed by lysophosphatidylcholine acyltransferase / lyso-PAF acetyltransferase: 115997050, 116022746, 116029186.
1-Organyl-2-lyso-sn-glycero-3-phosphocholine <=> 1-Radyl-2-acyl-sn-glycero-3-phosphocholine. 1-Radyl-2-acyl-sn-glycero-3-phosphocholine + H2O <=> 1-Organyl-2-lyso-sn-glycero-3-phosphocholine + Carboxylate (R07387, EC 3.1.1.4). Catalysed by secretory phospholipase A2: 116014161, 116031964; TAG lipase / steryl ester hydrolase / phospholipase A2 / LPA acyltransferase: 116006570, 116029295.
1,2-Diacyl-sn-glycerol <=> Phosphatidate. ATP + 1,2-Diacyl-sn-glycerol <=> ADP + Phosphatidate (R02240, EC 2.7.1.107). Catalysed by diacylglycerol kinase (ATP): 115998482, 116001965, 116004937, 116021593, 116022328.
1,2-Diacyl-3-beta-D-galactosyl-sn-glycerol <=> 1,2-Diacyl-sn-glycerol. UDP-alpha-D-galactose + 1,2-Diacyl-sn-glycerol <=> UDP + 1,2-Diacyl-3-beta-D-galactosyl-sn-glycerol (R02691, EC 2.4.1.46). Catalysed by 1,2-diacylglycerol 3-beta-galactosyltransferase: 116001911, 116007458, 116012054, 116023241.
1,2-Diacyl-sn-glycerol <=> Triacylglycerol. Phospholipid + 1,2-Diacyl-sn-glycerol <=> Lysophospholipid + Triacylglycerol (R05333, EC 2.3.1.158). Catalysed by phospholipid:diacylglycerol acyltransferase: 116009903, 116013955, 116014715.
1,2-Diacyl-3-beta-D-galactosyl-sn-glycerol <=> Digalactosyl-diacylglycerol. 1,2-Diacyl-3-beta-D-galactosyl-sn-glycerol + UDP-alpha-D-galactose <=> Digalactosyl-diacylglycerol + UDP (R04469, EC 2.4.1.241). Catalysed by digalactosyldiacylglycerol synthase: 115997421, 116006526, 116017136.
1,2-Diacyl-3-beta-D-galactosyl-sn-glycerol <=> 1,2-Diacyl-3-O-[beta-D-galactosyl-(1->6)-beta-D-galactosyl]-sn-glycerol. 2 1,2-Diacyl-3-beta-D-galactosyl-sn-glycerol <=> 1,2-Diacyl-3-O-[beta-D-galactosyl-(1->6)-beta-D-galactosyl]-sn-glycerol + 1,2-Diacyl-sn-glycerol (R04472, EC 2.4.1.184). Catalysed by galactolipid galactosyltransferase: 116001795.
(6E)-8-Hydroxygeraniol <=> (6E)-8-Oxogeranial. (6E)-8-Hydroxygeraniol + 2 NADP+ <=> (6E)-8-Oxogeranial + 2 NADPH + 2 H+ (R08499, EC 1.1.1.324). Catalysed by 8-hydroxygeraniol dehydrogenase: 116012170, 116012599, 116012600, 116012806, 116012807, 116013707, 116013949, 116013985, 116014506, 116021186, 116025915.
delta-Carotene <=> epsilon-Carotene (R07840, EC 5.5.1.18). Catalysed by lycopene epsilon-cyclase: 115998223.
3-(Methylthio)propanoate <=> 1,2-Dihydroxy-5-(methylthio)pent-1-en-3-one. 1,2-Dihydroxy-5-(methylthio)pent-1-en-3-one + Oxygen <=> 3-(Methylthio)propanoate + Formate + CO (R07363, EC 1.13.11.53). Catalysed by 1,2-dihydroxy-3-keto-5-methylthiopentene dioxygenase: 116000946, 116001611.
Violaxanthin <=> Neoxanthin (R06948, EC 5.3.99.9). Catalysed by neoxanthin synthase: 116017470.
Phytic acid <=> 1-Diphosinositol pentakisphosphate. ATP + Phytic acid <=> ADP + 1-Diphosinositol pentakisphosphate (R05799, EC 2.7.4.24). Catalysed by inositol-hexakisphosphate/diphosphoinositol-pentakisphosphate 1-kinase: 115998441, 116013411.
5-PP-InsP5 <=> 1D-myo-Inositol 1,5-bis(diphosphate) 2,3,4,6-tetrakisphosphate. ATP + 5-PP-InsP5 <=> ADP + 1D-myo-Inositol 1,5-bis(diphosphate) 2,3,4,6-tetrakisphosphate (R08964, EC 2.7.4.24). Catalysed by inositol-hexakisphosphate/diphosphoinositol-pentakisphosphate 1-kinase: 115998441, 116013411.
Pelargonidin <=> Pelargonidin 3-O-glucoside + UDP. Pelargonidin + UDP-glucose <=> Pelargonidin 3-O-glucoside + UDP (R06534, EC 2.4.1.115). Catalysed by anthocyanidin 3-O-glucosyltransferase: 116005478, 116006041.
Lactosylceramide <=> Globotriaosylceramide. H2O + Globotriaosylceramide <=> D-Galactose + Lactosylceramide (R05961, EC 3.2.1.22). Catalysed by alpha-galactosidase: 115996433, 115997572, 115998940, 116009658.
Globotriaosylceramide <=> Globoside. H2O + Globoside <=> N-Acetyl-D-galactosamine + Globotriaosylceramide (R05963, EC 3.2.1.52). Catalysed by hexosaminidase: 115999898, 116015362, 116023277.
Globoside <=> IV4-alpha-Gal-Gb4Cer. UDP-D-galactose + Globoside <=> UDP + IV4-alpha-Gal-Gb4Cer (R11376, EC 2.4.1.228). Catalysed by lactosylceramide 4-alpha-galactosyltransferase: 116028636, 116030528.
NORint <=> NOR2 antigen. UDP-D-galactose + NORint <=> UDP + NOR2 antigen (R11377, EC 2.4.1.228). Catalysed by lactosylceramide 4-alpha-galactosyltransferase: 116028636, 116030528.
GM2 <=> GM1. GM1 + H2O <=> GM2 + D-Galactose (R06010, EC 3.2.1.23). Catalysed by beta-galactosidase: 116010355.
GM3 <=> GM2. GM2 + H2O <=> GM3 + N-Acetyl-D-galactosamine (R06004, EC 3.2.1.52). Catalysed by hexosaminidase: 115999898, 116015362, 116023277.
Pectate <=> D-Galacturonate. Pectate + H2O <=> D-Galacturonate + Pectate (R01982, EC 3.2.1.15, 3.2.1.67). Catalysed by polygalacturonase: 115997054, 115998570, 115998626, 116012300, 116012607, 116012618, 116013028, 116017447, 116026923, 116028889, 116030993, 116030994, 116030995, 116030996, 116032103; galacturan 1,4-alpha-galacturonidase: 115995581, 115995676, 115997489, 115997878, 116000485, 116000515, 116015784, 116016537, 116017759, 116023998, 116024617, 116024618, 116024619, 116025449, 116026251, 116026272, 116026277, 116030809, 116030890, 116032023, 116032026, 116032344, 116033087, 116033143, 116033684.
Pectate <=> 4-(4-Deoxy-alpha-D-gluc-4-enuronosyl)-D-galacturonate. Pectate <=> 4-(4-Deoxy-alpha-D-gluc-4-enuronosyl)-D-galacturonate + Pectate (R02361, EC 4.2.2.2). Catalysed by pectate lyase: 115995787, 115997455, 115998324, 115998860, 115998876, 116001696, 116001697, 116002842, 116003083, 116005149, 116006169, 116007330, 116009748, 116010639, 116011071, 116013375, 116014813, 116014894, 116016416, 116020786, 116021138, 116021981, 116025243, 116027858, 116027885, 116029281, 116030860, 116031889, 116033661.
Phosphatidylethanolamine <=> Phosphatidate. Phosphatidylethanolamine + H2O <=> Ethanolamine + Phosphatidate (R02051, EC 3.1.4.4). Catalysed by phospholipase D1/2: 115996878, 115997438, 115998894, 116002026, 116002774, 116007034, 116007038, 116009852, 116012018, 116013845, 116015487, 116016245, 116019376, 116022162, 116027901, 116031590, 116032615, 116032852; phospholipase D3/4: 116015035.
Phosphatidylethanolamine <=> Phosphatidylserine. Phosphatidylethanolamine + L-Serine <=> Phosphatidylserine + Ethanolamine (R07376, EC 2.7.8.29). Catalysed by phosphatidylserine synthase 2: 116005364, 116017771.
CDP-diacylglycerol <=> Phosphatidylglycerophosphate. CDP-diacylglycerol + sn-Glycerol 3-phosphate <=> CMP + Phosphatidylglycerophosphate (R01801, EC 2.7.8.5). Catalysed by CDP-diacylglycerol---glycerol-3-phosphate 3-phosphatidyltransferase: 116007335, 116021751.
Phosphatidylglycerophosphate <=> Phosphatidylglycerol. Phosphatidylglycerophosphate + H2O <=> Phosphatidylglycerol + Orthophosphate (R02029, EC 3.1.3.27). Catalysed by phosphatidylglycerophosphatase: 115995915, 116005625.
CDP-diacylglycerol + Phosphatidylglycerol <=> Cardiolipin. Phosphatidylglycerol + CDP-diacylglycerol <=> Cardiolipin + CMP (R02030, EC 2.7.8.41). Catalysed by cardiolipin synthase (CMP-forming): 116017315.
D-Glucose 6-phosphate <=> D-Glucose. ATP + D-Glucose <=> ADP + D-Glucose 6-phosphate (R00299, EC 2.7.1.1). Catalysed by hexokinase: 115999283, 116003538, 116008035, 116012838, 116013690, 116022971, 116024803, 116027234.
D-Glucose 6-phosphate <=> D-Fructose 6-phosphate (R00771, EC 5.3.1.9). Catalysed by glucose-6-phosphate isomerase: 116027456, 116027733.
D-Glucose 6-phosphate <=> 1D-myo-Inositol 3-phosphate (R07324, EC 5.5.1.4). Catalysed by myo-inositol-1-phosphate synthase: 115998971.
Lactosylceramide <=> Glucosylceramide. Lactosylceramide + H2O <=> Glucosylceramide + D-Galactose (R03355, EC 3.2.1.23). Catalysed by beta-galactosidase: 116016636; beta-galactosidase: 116010355.
Lactosylceramide sulfate <=> Gangliotriaosylceramide-II3 sulfate. Gangliotriaosylceramide-II3 sulfate + H2O <=> Lactosylceramide sulfate + N-Acetyl-D-galactosamine (R12963, EC 3.2.1.52). Catalysed by hexosaminidase: 115999898, 116015362, 116023277.

Name of this pathway: Metabolic pathways - Ipomoea triloba (trilobed morning glory)
KEGG pathway itr01100
